One subsystem of AGORA2 Streptococcus pneumoniae GA47281, a genome-scale metabolic model of Streptococcus pneumoniae GA47281, version 2.01: 21 reactions.

1. oxidoreductase, EC 1.14.13.-
   2-Octaprenyl-3-methyl-6-methoxy-1,4-benzoquinone + NADPH + O2 -> H2O + NADP+ + 2-Octaprenyl-3-methyl-5-hydroxy-6-methoxy-1,4-benzoquinone  (cytosol)
   MetaNetX MNXR60025

2. 3-demethylubiquinone-9 3-o-methyltransferase, EC 2.1.1.64
   S-Adenosyl-L-methionine + 2-Octaprenyl-3-methyl-5-hydroxy-6-methoxy-1,4-benzoquinone <-> S-Adenosyl-L-homocysteine + Ubiquinone-8  (cytosol)
   MetaNetX MNXR85363

3. S-adenosylmethione:2-demthylmenaquinone methyltransferase (menaquinone 7), reversed, EC 2.1.1.163
   S-Adenosyl-L-homocysteine + H+ + Menaquinone 7 -> 2-Demethylmenaquinone 7 + S-Adenosyl-L-methionine  (cytosol)
   MetaNetX MNXR81103

4. 1,4-dihydroxy-2-naphthoate polyprenyltransferase, EC 2.5.1.74
   2-Demethylmenaquinone 7 + CO2 + NADH + Diphosphate -> 1,4-Dihydroxy-2-naphthoate + all-trans-Heptaprenyl diphosphate + NAD+  (cytosol)
   MetaNetX MNXR79883

5. 1,4-dihydroxy-2-naphthoate octaprenyltransferase, EC 2.5.1.74
   1,4-Dihydroxy-2-naphthoate + H+ + all-trans-Octaprenyl diphosphate -> 2-Demethylmenaquinol 8 + CO2 + Diphosphate  (cytosol)
   MetaNetX MNXR55224

6. S-adenosylmethione:2-demthylmenaquinone methyltransferase (menaquinone 8)
   2-Demethylmenaquinone 8 + S-Adenosyl-L-methionine -> S-Adenosyl-L-homocysteine + H+ + Menaquinone 8  (cytosol)

7. 3-Dimethylubiquinonol 3-methyltransferase, EC 2.1.1.64
   2-Octaprenyl-3-methyl-5-hydroxy-6-methoxy-1,4-benzoquinol + S-Adenosyl-L-methionine -> S-Adenosyl-L-homocysteine + H+ + Ubiquinol-8  (cytosol)
   MetaNetX MNXR1632

8. 2-octaprenyl-6-hydroxyphenol methylase, EC 2.1.1.222, 2.1.1.64
   2-Octaprenyl-6-hydroxyphenol + S-Adenosyl-L-methionine -> 2-Octaprenyl-6-methoxyphenol + S-Adenosyl-L-homocysteine + H+  (cytosol)
   MetaNetX MNXR3953

9. 2-octaprenyl-6-methoxyphenol hydroxylase, EC 1.14.13.-
   2-Octaprenyl-6-methoxyphenol + O2 -> 2-Octaprenyl-6-methoxy-1,4-benzoquinone + H2O  (cytosol)
   MetaNetX MNXR80794

10. 2-octaprenyl-6-methoxyphenol hydroxylase (anaerobic), EC 1.14.13.-
   2-Octaprenyl-6-methoxyphenol + 2 ATP + 3 H2O + NAD+ -> 2-Octaprenyl-6-methoxy-1,4-benzoquinol + 2 ADP + 3 H+ + NADH + 2 phosphate  (cytosol)

11. 2-Octaprenyl-6-methoxy-benzoquinol methylase, EC 2.1.1.201
   2-Octaprenyl-6-methoxy-1,4-benzoquinol + S-Adenosyl-L-methionine -> 2-Octaprenyl-3-methyl-6-methoxy- 1,4-benzoquinol + S-Adenosyl-L-homocysteine + H+  (cytosol)
   MetaNetX MNXR69584

12. 2-Octaprenyl-3-methyl-6-methoxy-1,4-benzoquinol hydroxylase (anaerobic), EC 1.14.13.-
   2-Octaprenyl-3-methyl-6-methoxy- 1,4-benzoquinol + 2 ATP + 3 H2O + NAD+ -> 2-Octaprenyl-3-methyl-5-hydroxy-6-methoxy-1,4-benzoquinol + 2 ADP + 3 H+ + NADH + 2 phosphate  (cytosol)
   MetaNetX MNXR69587

13. Chorismate pyruvate lyase, EC 4.1.3.40
   chorismate -> 4-hydroxybenzoate + Pyruvate  (cytosol)
   MetaNetX MNXR1161

14. Hydroxybenzoate octaprenyltransferase, EC 2.5.1.39
   4-hydroxybenzoate + all-trans-Octaprenyl diphosphate -> 3-Octaprenyl-4-hydroxybenzoate + Diphosphate  (cytosol)
   MetaNetX MNXR55621

15. Octaprenyl-hydroxybenzoate decarboxylase, EC 4.1.1.-
   3-Octaprenyl-4-hydroxybenzoate + H+ -> 2-Octaprenylphenol + CO2  (cytosol)
   MetaNetX MNXR3978

16. 2-Octaprenylphenol hydroxylase (anaerobic)
   2-Octaprenylphenol + 2 ATP + 3 H2O + NAD+ -> 2-Octaprenyl-6-hydroxyphenol + 2 ADP + 3 H+ + NADH + 2 phosphate  (cytosol)
   MetaNetX MNXR3981

17. 2 succinyl 6 hydroxy 2 4 cyclohexadiene 1 carboxylate synthase, EC 4.2.99.20, 2.2.1.9
   2-Oxoglutarate + H+ + Isochorismate <-> 2-Succinyl-6-hydroxy-2,4-cyclohexadiene-1-carboxylate + CO2 + Pyruvate  (cytosol)
   MetaNetX MNXR27537

18. O-succinylbenzoate-CoA synthase, EC 4.2.1.-
   2-Succinyl-6-hydroxy-2,4-cyclohexadiene-1-carboxylate -> H2O + o-Succinylbenzoate  (cytosol)
   MetaNetX MNXR4945

19. o-succinylbenzoate-CoA ligase, EC 6.2.1.26
   ATP + CoA + o-Succinylbenzoate -> AMP + Diphosphate + O-Succinylbenzoyl-CoA  (cytosol)
   MetaNetX MNXR4944

20. naphthoate synthase, EC 4.1.3.36
   O-Succinylbenzoyl-CoA -> CoA + 1,4-Dihydroxy-2-naphthoate  (cytosol)
   MetaNetX MNXR3857

21. isochorismate synthase, EC 5.4.99.6
   chorismate <-> Isochorismate  (cytosol)
   MetaNetX MNXR3070

Subsystem: Ubiquinone and other terpenoid-quinone biosynthesis